One subsystem of iRHx_sap_KO_ppc.smbl (St659/SodalisFBAEvolution), a genome-scale metabolic model of an organism or community that the file does not name: 11 reactions.
The model file names no subsystems; reactions are grouped by the subsystem or pathway that their identifiers have in BiGG, VMH, KEGG or MetaCyc, so a group may be only a fragment of its pathway.

- D-Cysteine + H2O → Hydrogen sulfide + Ammonium + Pyruvate in the cytosol. D-cysteine desulfhydrase (EC 4.4.1.15), no gene assigned. Rhea http://identifiers.org/rhea/11271.
- O-Acetyl-L-serine + Hydrogen sulfide → Acetate + L-Cysteine + H+ in the cytosol. Cysteine synthase (EC 2.5.1.47, 2.5.1.65), no gene assigned. Rhea http://identifiers.org/rhea/14832.
- 3-Sulfino-L-alanine + 2 H+ → L-Alanine + Sulfur dioxide in the cytosol. L-cysteine sulfinic acid desulfurase (EC 4.1.1.12, 4.4.1.1), no gene assigned.
- Hydrogen cyanide + Mercaptopyruvate → H+ + Pyruvate + Thiocyanate in the cytosol. 3-mercaptopyruvate sulfurtransferase (EC 2.8.1.2), no gene assigned. Rhea http://identifiers.org/rhea/21743.
- ATP C10H12N5O13P3 + GTP C10H12N5O14P3 + H2O + Sulfate → Adenosine 5'-phosphosulfate + GDP C10H12N5O11P2 + Phosphate + Diphosphate in the cytosol. Sulfate adenyltransferase (EC 2.7.7.4), no gene assigned.
- Adenosine 5'-phosphosulfate + ATP C10H12N5O13P3 → ADP C10H12N5O10P2 + H+ + 3'-Phosphoadenylyl sulfate in the cytosol. Adenylyl-sulfate kinase (EC 2.7.1.25), no gene assigned. Rhea http://identifiers.org/rhea/24155.
- 3'-Phosphoadenylyl sulfate + Reduced thioredoxin → 2 H+ + Adenosine 3',5'-bisphosphate + Sulfite + Oxidized thioredoxin in the cytosol. Phosphoadenylyl-sulfate reductase (thioredoxin) (EC 1.8.4.8), no gene assigned.
- H2O + Adenosine 3',5'-bisphosphate → AMP C10H12N5O7P + Phosphate in the cytosol. 3',5'-bisphosphate nucleotidase (EC 3.1.3.7, 3.1.3.97), no gene assigned. Rhea http://identifiers.org/rhea/10043.
- 5 H+ + 3 NADPH + Sulfite → 3 H2O + Hydrogen sulfide + 3 NADP+ in the cytosol. Sulfite reductase (NADPH2) (EC 1.8.1.2), no gene assigned. Rhea http://identifiers.org/rhea/13804.
- Glutaredoxin (reduced) + 3'-Phosphoadenylyl sulfate → Glutaredoxin (oxidized) + 2 H+ + Adenosine 3',5'-bisphosphate + Sulfite in the cytosol. Phosphoadenylyl-sulfate reductase (glutaredoxin) (EC 1.8.4.8), no gene assigned.
- Acetyl-CoA + L-Serine ⇌ O-Acetyl-L-serine + CoA in the cytosol. Serine O-acetyltransferase (EC 2.3.1.30), no gene assigned. Rhea http://identifiers.org/rhea/24560.

Subsystem: Cysteine Metabolism